One subsystem of Lactobacillus reuteri strain I49 (Tjmoutinho/Lactobacillus), a genome-scale metabolic model of Limosilactobacillus reuteri: 4 reactions and 5 genes.
The model file names no subsystems; reactions are grouped by the subsystem or pathway that their identifiers have in BiGG, VMH, KEGG or MetaCyc, so a group may be only a fragment of its pathway.

1. Palmitoyl-CoA:retinol O-acyltransferase, EC 2.3.1.76
   Palmitoyl-CoA + Retinol <=> CoA + Retinol palmitate  (cytosol)
   Genes: 1598_._258_._peg_._103

2. Acyl-CoA:retinol O-acyltransferase, EC 2.3.1.76
   Retinol + Acyl-CoA <=> CoA + H+ + Retinyl ester  (cytosol)
   Genes: 1598_._258_._peg_._103

3. Retinol:NAD+ oxidoreductase, EC 1.1.1.1, 1.1.1.105
   NAD + Retinol <=> NADH + H+ + Retinal  (cytosol)
   Genes: 1598_._258_._peg_._1136 or 1598_._258_._peg_._1174 or 1598_._258_._peg_._1248 or 1598_._258_._peg_._15

4. Palmitoyl-CoA:retinol O-acyltransferase, EC 2.3.1.76
   Palmitoyl-CoA + 11-cis-Retinol <=> CoA + 11-cis-Retinyl palmitate  (cytosol)
   Genes: 1598_._258_._peg_._103

Genes: 1598_._258_._peg_._103, 1598_._258_._peg_._1136, 1598_._258_._peg_._1174, 1598_._258_._peg_._1248, 1598_._258_._peg_._15

Subsystem: Retinol metabolism